One subsystem of AGORA2 Cutibacterium acnes HL036PA1, a genome-scale metabolic model of Cutibacterium acnes HL036PA1, version 2.01: 11 reactions and 18 genes.

- 2-Hydroxybutyrate + NAD+ <-> 2-Oxobutanoate + H+ + NADH in the cytosol. 2-Hydroxybutyrate:NAD+ Oxidoreductase (EC 1.1.1.27), encoded by HMPREF9604_RS06610 or HMPREF9604_RS07500 or WP_002529933.1 or HMPREF9604_RS03385.
- Acetoacetate + ATP + CoA -> Acetoacetyl-CoA + AMP + Diphosphate in the cytosol. Acetoacetyl Coenzyme A:Acetate Coa-Transferase (EC 6.2.1.16), encoded by unknown gene and (HMPREF9604_RS11080 or HMPREF9604_RS00860 or HMPREF9604_RS06900).
- ATP + H+ + Isobutyrate, 2-Methylpropanoate <-> 2-Methylpropanoyl phosphate + ADP in the cytosol. ATP:branched-chain-fatty-acid 1-phosphotransferase, encoded by WP_002514581.1.
- Succinyl-CoA <-> (R)-methylmalonyl-CoA(5-) in the cytosol. Methylmalonyl-CoA mutase (EC 5.4.99.2), encoded by WP_002515157.1 or HMPREF9604_RS04710.
- (R)-methylmalonyl-CoA(5-) <-> (S)-methylmalonyl-CoA(5-) in the cytosol. methylmalonyl-CoA epimerase (EC 5.1.99.1), encoded by WP_002513611.1.
- (S)-methylmalonyl-CoA(5-) + Pyruvate <-> Oxaloacetate + Propanoyl-CoA in the cytosol. S 2 Methyl 3 oxopropanoyl CoA pyruvate carboxyltransferase, encoded by HMPREF9604_RS02870 or WP_002515648.1.
- Malonyl-CoA + Pyruvate <-> Acetyl-CoA + Oxaloacetate in the cytosol. Malonyl CoA pyruvate carboxytransferase, encoded by WP_002515648.1 or HMPREF9604_RS02870.
- phosphate + Propanoyl-CoA -> CoA + Propanoyl phosphate in the cytosol. Phosphate acetyltransferase (EC 2.3.1.8), no gene assigned.
- ADP + Propanoyl phosphate <-> ATP + Propionate in the cytosol. Propionate kinase (EC 2.7.2.1), no gene assigned.
- ATP + CoA + Propionate -> ADP + phosphate + Propanoyl-CoA in the cytosol. Acetate Coenzyme A Ligase (ADP-Forming) (EC 6.2.1.13), encoded by (HMPREF9604_RS12565 or HMPREF9604_RS03280 or HMPREF9604_RS03275) and unknown gene.
- CoA + 3-oxopropanoate + NADP+ <-> H+ + Malonyl-CoA + NADPH in the cytosol. 3-Oxopropanoate:NADP+ oxidoreductase (decarboxylating, CoA-acetylating), encoded by HMPREF9604_RS08970 or WP_011183651.1.

Subsystem: Propanoate metabolism